Roseibacterium-elongatum (paromita98/RECONSTRUCTION-OF-GENOME-SCALE-METABOLIC-MODEL): menaquinol-4 biosynthesis I
Organism: Roseicyclus elongatus
3 reactions and 1 gene.

1. rxn04674 (rxn04674_c0), EC 2.1.1.163
   S-Adenosyl-L-methionine + Demethylphylloquinone → H+ + S-Adenosyl-homocysteine + Vitamin K1  (cytosol)
   Genes: NZ_CP004372_1_1295038_1295823

2. S-adenosylmethione:2-demthylmenaquinole methyltransferase (menaquinone 8) (rxn08130_c0), EC 2.1.1.163
   S-Adenosyl-L-methionine + 2-Demethylmenaquinol 8 → H+ + S-Adenosyl-homocysteine + Menaquinol 8  (cytosol)
   Genes: NZ_CP004372_1_1295038_1295823

3. RXN-9220 (rxn25456_c0), EC 2.1.1.163
   S-Adenosyl-L-methionine + 2-[(2E,6E,10E,14E,18E)-3,7,11,15,19,23-hexamethyltetracosa-2,6,10,14,18,22-hexaen-1-yl]naphthalene-1,4-diol → H+ + S-Adenosyl-homocysteine + Menaquinol6  (cytosol)
   Genes: NZ_CP004372_1_1295038_1295823